BiGGr 562_33462, a genome-scale metabolic model of Escherichia coli (genome 562.33462): subsystems with one or two reactions
The model file names no subsystems; reactions are grouped by the subsystem or pathway that their identifiers have in BiGG, VMH, KEGG or MetaCyc, so a group may be only a fragment of its pathway.

- H2O + diphosphate(3-) → hydron + 2 phosphate in the cytosol. inorganic diphosphatase, encoded by BJEAFBPL_03777 or BJEAFBPL_03551 or BJEAFBPL_00694.
Subsystem: Inorganic polyphosphates metabolism

- (S)-malate(2-) + NAD(1-) ⇌ hydron + NADH(2-) + oxaloacetate(2-) in the cytosol. malate dehydrogenase (EC 1.1.1.299, 1.1.1.37), encoded by BJEAFBPL_04310.
Subsystem: Vitamins & Cofactor Biosynthesis

- H2O + NAD(1-) → adenosine 5'-monophosphate(2-) + 2 hydron + NMN(-) in the cytosol. NAD diphosphatase (EC 3.6.1.22, 3.6.1.9), encoded by BJEAFBPL_00435 or BJEAFBPL_03460.
Subsystem: Nicotinate and nicotinamide metabolism

- phosphonatoenolpyruvate + UDP-N-acetyl-alpha-D-glucosamine(2-) → phosphate + UDP-N-acetyl-3-O-(1-carboxylatovinyl)-alpha-D-glucosamine(3-) in the cytosol. UDP-N-acetylglucosamine 1-carboxyvinyltransferase, encoded by BJEAFBPL_04269.
Subsystem: Cell Wall/Membrane/Envelope Metabolism

- 2-amino-6-(hydroxymethyl)-7,8-dihydropteridin-4-ol + ATP(4-) → (2-amino-4-hydroxy-7,8-dihydropteridin-6-yl)methyl diphosphate(3-) + adenosine 5'-monophosphate(2-) + hydron in the cytosol. 6-hydroxymethyl-dihydropterin pyrophosphokinase, encoded by BJEAFBPL_01032.
Subsystem: Folate biosynthesis

- 2 H2O + dioxygen + 7H-purine-2,6,8-triol → 1-(5-hydroxy-2-oxo-2,3-dihydroimidazol-4-yl)urea + CO2 + hydrogen peroxide in the cytosol. uricase (EC 1.7.3.3), no gene assigned.
Subsystem: Nucleotides and nucleic acids

- ATP(4-) + D-tagatopyranose 1-phosphate(2-) → ADP(3-) + hydron + D-tagatofuranose 1,6-bisphosphate(4-) in the cytosol. Phosphofructokinase, encoded by BJEAFBPL_00348.
Subsystem: Carbohydrate Metabolism

- L-aspartate(1-) + carbamoyl phosphate(2-) → N-carbamoyl-L-aspartate(2-) + hydron + phosphate in the cytosol. aspartate carbamoyltransferase (EC 2.1.3.2), encoded by (BJEAFBPL_00711 and BJEAFBPL_00712) or BJEAFBPL_00712.
Subsystem: Pyrimidine metabolism

- H2O + O-phosphonato-L-homoserine(2-) → phosphate + L-threonine zwitterion in the cytosol. threonine synthase, encoded by BJEAFBPL_00891.
- H2O + L-histidinol phosphate(1-) → L-histidinol(1+) + phosphate in the cytosol. histidinol-phosphatase, encoded by BJEAFBPL_02968.
Subsystem: Amino Acid Metabolism

- betaine aldehyde + H2O + NAD(1-) → glycine betaine + 2 hydron + NADH(2-) in the cytosol. betaine-aldehyde dehydrogenase (EC 1.2.1.8), encoded by BJEAFBPL_01167.
Subsystem: Glycine, serine and threonine metabolism

- betaine aldehyde + H2O + NADP(3-) → glycine betaine + 2 hydron + NADPH(4-) in the cytosol. betaine-aldehyde dehydrogenase (EC 1.2.1.8), encoded by BJEAFBPL_01167.
Subsystem: Alternate Carbon and Nitrogen source, Amines and Polyamines Metabolism

- H2O + melibiose → alpha-D-galactose + D-glucopyranose in the cytosol. a-galactosidase (melibiose) (EC 3.2.1.20, 3.2.1.22), encoded by BJEAFBPL_00579.
Subsystem: Galactose metabolism

- H2O + 1-(5-phosphonato-beta-D-ribosyl)-5'-AMP(4-) → 1-(5-phospho-beta-D-ribosyl)-5-[(5-phospho-beta-D-ribosylamino)methylideneamino]imidazole-4-carboxamide(4-) in the cytosol. phosphoribosyl-AMP cyclohydrolase (EC 3.5.4.19), encoded by BJEAFBPL_02972.
Subsystem: Amino acids and related molecules

- 2 hydrogen peroxide → 2 H2O + dioxygen in the cytosol. catalase (EC 1.11.1.21, 1.11.1.6), encoded by BJEAFBPL_02621 or BJEAFBPL_00379.
Subsystem: ROS Detoxification

- choline + NAD(1-) → betaine aldehyde + hydron + NADH(2-) in the cytosol. choline dehydrogenase (EC 1.1.1, 1.1.1.1), encoded by BJEAFBPL_01166.
Subsystem: Other Amino Acid Metabolism

- ATP(4-) + D-gluconate → 6-phosphonatooxy-D-gluconate + ADP(3-) + hydron in the cytosol. gluconokinase (EC 2.7.1.12), encoded by BJEAFBPL_04526.
- 2-hydroxy-3-oxopropanoate + hydron + NADH(2-) ⇌ D-glycerate + NAD(1-) in the cytosol. tartronate semialdehyde reductase (EC 1.1.1, 1.1.1.60), encoded by BJEAFBPL_01352 or BJEAFBPL_04196.
Subsystem: Carbohydrates and related molecules

- trans-aconitate(3-) + (S)-S-adenosyl-L-methionine → (2E)-3-(methoxycarbonyl)pent-2-enedioate(2-) + S-adenosyl-L-homocysteine zwitterion in the cytosol. Trans-aconitate methyltransferase (EC 2.1.1.144), encoded by BJEAFBPL_02405.
- trans-aconitate(3-) ⇌ cis-aconitate(3-) in the cytosol. aconitate isomerase (spontaneous) (EC 5.3.3.7), spontaneous (no gene).
Subsystem: Alternate Carbon

- ATP(4-) + H2O → ADP(3-) + hydron + phosphate in the cytosol. ATP maintenance requirement (EC 3.6.1.15, 3.6.1.3, 3.6.1.5), no gene assigned.
Subsystem: Biomass and maintenance functions

- coenzyme A(4-) + 3-oxoadipyl-CoA(5-) → acetyl-CoA(4-) + succinyl-CoA(5-) in the cytosol. 3-oxoadipyl-CoA thiolase (EC 2.3.1.16, 2.3.1.174), encoded by BJEAFBPL_02276.
Subsystem: Benzoate degradation

- 2 glutathionate(1-) + hydrogen peroxide → glutathione disulfide(2-) + 2 H2O in the cytosol. glutathione peridoxase (EC 1.11.1.9), encoded by BJEAFBPL_02600.
Subsystem: Glutathione metabolism

- NADP(3-) + pyridoxine → hydron + NADPH(4-) + pyridoxal in the cytosol. Pyridoxine:NADP+4-oxidoreductase (EC 1.1.1.65), encoded by BJEAFBPL_02280.
Subsystem: Vitamin B6 metabolism